# Carbon fixation pathways in prokaryotes - Streptococcus pneumoniae SPN034156 (serotype 3)
KEGG pathway spne00720
Organism: Streptococcus pneumoniae SPN034156 (serotype 3) (Prokaryotes > Bacteria > Bacilli > Streptococcus)
Projected from a reference pathway through KEGG orthologs, so not all of it need apply to this organism.
Class: Metabolism > Energy metabolism

Phosphate acetyltransferase-acetate kinase pathway, acetyl-CoA => acetate (module M00579, complete in this genome):
1. Acetyl-CoA <=> Acetyl phosphate. Acetyl-CoA + Orthophosphate <=> CoA + Acetyl phosphate (R00230, EC 2.3.1.8). Catalysed by phosphate acetyltransferase: pta (SPN034156_00970).
2. Acetyl phosphate <=> Acetate. ATP + Acetate <=> ADP + Acetyl phosphate (R00315, EC 2.7.2.1). Catalysed by acetate kinase: ackA (SPN034156_08810).

Further reactions:
* Acetyl-CoA => Malonyl-CoA. ATP + Acetyl-CoA + HCO3- <=> ADP + Orthophosphate + Malonyl-CoA (R00742, EC 6.4.1.2). Catalysed by acetyl-CoA carboxylase, biotin carboxylase subunit: accC (SPN034156_14670); acetyl-CoA carboxylase carboxyl transferase subunit alpha: accA (SPN034156_14690); acetyl-CoA carboxylase carboxyl transferase subunit beta: accD (SPN034156_14680); acetyl-CoA carboxylase biotin carboxyl carrier protein: fabE (SPN034156_14650).
* Phosphoenolpyruvate => Oxaloacetate. Orthophosphate + Oxaloacetate <=> H2O + Phosphoenolpyruvate + CO2 (R00345, EC 4.1.1.31). Catalysed by phosphoenolpyruvate carboxylase: ppc (SPN034156_00670).
* Formate + Tetrahydrofolate => 10-Formyltetrahydrofolate. Tetrahydrofolate + Formate + ATP <=> ADP + Orthophosphate + 10-Formyltetrahydrofolate (R00943, EC 6.3.4.3). Catalysed by formate--tetrahydrofolate ligase: fhs1 (SPN034156_01870).
* 10-Formyltetrahydrofolate => 5,10-Methenyltetrahydrofolate. 5,10-Methenyltetrahydrofolate + H2O <=> 10-Formyltetrahydrofolate + H+ (R01655, EC 3.5.4.9). Catalysed by methylenetetrahydrofolate dehydrogenase (NADP+) / methenyltetrahydrofolate cyclohydrolase: folD (SPN034156_17890).
* 5,10-Methenyltetrahydrofolate => 5,10-Methylenetetrahydrofolate. 5,10-Methylenetetrahydrofolate + NADP+ <=> 5,10-Methenyltetrahydrofolate + NADPH (R01220, EC 1.5.1.5). Catalysed by methylenetetrahydrofolate dehydrogenase (NADP+) / methenyltetrahydrofolate cyclohydrolase: folD.
* 5,10-Methylenetetrahydrofolate => 5-Methyltetrahydrofolate. 5-Methyltetrahydrofolate + NAD+ <=> 5,10-Methylenetetrahydrofolate + NADH + H+ (R07168, EC 1.5.1.54). Catalysed by methylenetetrahydrofolate reductase (NADH): metF (SPN034156_15880).

Modules complete in this genome:
* Phosphate acetyltransferase-acetate kinase pathway, acetyl-CoA => acetate (M00579)
